# Cardiolipin Biosynthesis CL(16:1(9Z)/18:1(11Z)/18:1(11Z)/18:2(9Z,12Z)) (SMP0098879, PW099902)

Organism: Drosophila melanogaster
Category: Metabolite Pathway / Metabolic

## Summary
Cardiolipin (CL) is an important component of the inner mitochondrial membrane where it constitutes about 20% of the total lipid composition. It is essential for the optimal function of numerous enzymes that are involved in mitochondrial energy metabolism (Wikipedia). Cardiolipin biosynthesis occurs mainly in the mitochondria, but there also exists an alternative synthesis route for CDP-diacylglycerol that takes place in the endoplasmic reticulum. This second route may supplement this pathway. All membrane-localized enzymes are coloured dark green in the image. First, dihydroxyacetone phosphate (or glycerone phosphate) from glycolysis is used by the cytosolic enzyme glycerol-3-phosphate dehydrogenase [NAD(+)] to synthesize sn-glycerol 3-phosphate. Second, the mitochondrial outer membrane enzyme glycerol-3-phosphate acyltransferase esterifies an acyl-group to the sn-1 position of sn-glycerol 3-phosphate to form 1-acyl-sn-glycerol 3-phosphate (lysophosphatidic acid or LPA). Third, the enzyme 1-acyl-sn-glycerol-3-phosphate acyltransferase converts LPA into phosphatidic acid (PA or 1,2-diacyl-sn-glycerol 3-phosphate) by esterifying an acyl-group to the sn-2 position of the glycerol backbone. PA is then transferred to the inner mitochondrial membrane to continue cardiolipin synthesis. Fourth, magnesium-dependent phosphatidate cytidylyltransferase catalyzes the conversion of PA into CDP-diacylglycerol. Fifth, CDP-diacylglycerol--glycerol-3-phosphate 3-phosphatidyltransferase synthesizes phosphatidylglycerophosphate (PGP). Sixth, phosphatidylglycerophosphatase and protein-tyrosine phosphatase dephosphorylates PGP to form phosphatidylglycerol (PG). Last, cardiolipin synthase catalyzes the synthesis of cardiolipin by transferring a phosphatidyl group from a second CDP-diacylglycerol to PG. It requires a divalent metal cation cofactor.

## Reactions
1. NADH + Dihydroxyacetone phosphate + Hydrogen Ion => NAD + Glycerol 3-phosphate; enzyme: Glycerol-3-phosphate dehydrogenase [NAD(+)], cytoplasmic (Gpdh)
2. Palmitoleyl-CoA + Glycerol 3-phosphate => Coenzyme A + LPA(16:1(9Z)/0:0); enzyme: BcDNA.GH07066 (mino)
3. LPA(16:1(9Z)/0:0) + cis-Vaccenoyl-CoA => Coenzyme A + PA(16:1(9Z)/18:1(11Z)); enzyme: 1-acyl-sn-glycerol-3-phosphate acyltransferase (Agpat1)
4. Transport: PA(16:1(9Z)/18:1(11Z)) [Mitochondrial Outer Membrane] => PA(16:1(9Z)/18:1(11Z)) [Mitochondrial Inner Membrane]
5. PA(16:1(9Z)/18:1(11Z)) + Cytidine triphosphate => CDP-DG(16:1(9Z)/18:1(11Z)) + Pyrophosphate; enzyme: Phosphatidate cytidylyltransferase (CdsA-RA); EC 2.7.7.41
6. CDP-DG(16:1(9Z)/18:1(11Z)) + Glycerol 3-phosphate => Cytidine monophosphate + PGP(16:1(9Z)/18:1(11Z)); enzyme: CDP-diacylglycerol--glycerol-3-phosphate 3-phosphatidyltransferase (PL D); EC 2.7.8.5
7. Water + PGP(16:1(9Z)/18:1(11Z)) => PG(16:1(9Z)/18:1(11Z)) + Phosphate; enzyme: Phosphatidylglycerophosphatase and protein-tyrosine phosphatase 1 (PTPMT1)
8. PG(16:1(9Z)/18:1(11Z)) + CDP-DG(18:1(11Z)/18:2(9Z,12Z)) => Cytidine monophosphate + CL(16:1(9Z)/18:1(11Z)/18:1(11Z)/18:2(9Z,12Z)); enzyme: Probable cardiolipin synthase (CMP-forming) (CLS)

## Linked pathways
Glycolysis via Dihydroxyacetone phosphate

## Proteins
Phosphatidate cytidylyltransferase (CdsA-RA, B6IDT4); BcDNA.GH07066 (mino, Q9Y137); 1-acyl-sn-glycerol-3-phosphate acyltransferase (Agpat1, Q9VYJ4); Glycerol-3-phosphate dehydrogenase [NAD(+)], cytoplasmic (Gpdh, Q9VML0); CDP-diacylglycerol--glycerol-3-phosphate 3-phosphatidyltransferase (PL D, Q9VE36); Phosphatidylglycerophosphatase and protein-tyrosine phosphatase 1 (PTPMT1, Q9VCI6); Probable cardiolipin synthase (CMP-forming) (CLS, Q9VBN4)

## Metabolites
CDP-DG(16:1(9Z)/18:1(11Z)); CDP-DG(18:1(11Z)/18:2(9Z,12Z)); CL(16:1(9Z)/18:1(11Z)/18:1(11Z)/18:2(9Z,12Z)); Coenzyme A; Cytidine monophosphate; Cytidine triphosphate; Dihydroxyacetone phosphate; Glycerol 3-phosphate; Hydrogen Ion; LPA(16:1(9Z)/0:0); NAD; NADH; PA(16:1(9Z)/18:1(11Z)); PG(16:1(9Z)/18:1(11Z)); PGP(16:1(9Z)/18:1(11Z)); Palmitoleyl-CoA; Phosphate; Pyrophosphate; Water; cis-Vaccenoyl-CoA

## References
PMID 21676256, PMID 22409430, PMID 21985965, PMID 10731132, PMID 12537568, PMID 12537572